YT_bin_39_pep (JianfengLiu1/Biohydrogen_GEMs_iMeta): Murein Recycling
Organism: an organism or community that the file does not name
17 reactions and 7 genes.
The model file names no subsystems; reactions are grouped by the subsystem or pathway that their identifiers have in BiGG, VMH, KEGG or MetaCyc, so a group may be only a fragment of its pathway.

reaction | equation | compartment | EC | gene rule | PMID
Murein D,D-endopeptidase (murein5px4p) (periplasm) | H2O + Two disacharide linked murein units, pentapeptide crosslinked tetrapeptide (A2pm->D-ala) (middle of chain) -> Two linked disacharide pentapeptide and tetrapeptide murein units (uncrosslinked, middle of chain) | periplasm | - | YT_bin_39_GM000864 | -
Murein D,D-endopeptidase (murein4px4px4p) (periplasm) | H2O + Three disacharide linked murein units (tetrapeptide crosslinked tetrapeptide (A2pm->D-ala) & tetrapeptide corsslinked tetrapeptide (A2pm->D-ala)) (middle of chain) -> Three disacharide linked murein units (tetrapeptide crosslinked tetrapeptide (A2pm->D-ala), one uncrosslinked tetrapaptide) (middle of chain) | periplasm | - | YT_bin_39_GM000864 | -
Murein lytic transglycosylase (murein4px4p4p) (periplasm) | Three disacharide linked murein units (tetrapeptide crosslinked tetrapeptide (A2pm->D-ala), one uncrosslinked tetrapaptide) (middle of chain) -> N-Acetyl-D-glucosamine(anhydrous)N-Acetylmuramyl-tetrapeptide + Two disacharide linked murein units, tetrapeptide corsslinked tetrapeptide (A2pm->D-ala) (middle of chain) | periplasm | - | YT_bin_39_GM001131 | -
N-Acetyl-D-glucosamine(anhydrous)N-Acetylmuramyl-tetrapeptide L,D-carboxypeptidase (periplasmic) | N-Acetyl-D-glucosamine(anhydrous)N-Acetylmuramyl-tetrapeptide + H2O -> D-Alanine + N-Acetyl-D-glucosamine(anhydrous)N-Acetylmuramyl-tripeptide | periplasm | - | - | -
N-Acetyl-D-glucosamine(anhydrous)N-Acetylmuramyl-tripeptide amidase (periplasm) | N-Acetyl-D-glucosamine(anhydrous)N-Acetylmuramyl-tripeptide + H2O -> L-alanine-D-glutamate-meso-2,6-diaminoheptanedioate + N-Acetyl-D-glucosamine(anhydrous)N-Acetylmuramic acid | periplasm | - | - | -
Tripeptide (LalaDgluMdap) transport via ABC system (periplasm) | L-alanine-D-glutamate-meso-2,6-diaminoheptanedioate [periplasm] + ATP [cytosol] + H2O [cytosol] -> L-alanine-D-glutamate-meso-2,6-diaminoheptanedioate [cytosol] + ADP [cytosol] + H+ [cytosol] + Phosphate [cytosol] | several | - | YT_bin_39_GM000932 or (YT_bin_39_GM000932 and YT_bin_39_GM001398) | -
UDP-N-acetylmuramate:L-alanyl-gamma-D-glutamyl-meso-diaminopimelate ligase | L-alanine-D-glutamate-meso-2,6-diaminoheptanedioate + ATP + UDP-N-acetylmuramate -> ADP + H+ + Phosphate + UDP-N-acetylmuramoyl-L-alanyl-D-gamma-glutamyl-meso-2,6-diaminopimelate | cytosol | - | - | -
GlcNAc-anhMurNAc transport in via proton symport (periplasm) | N-Acetyl-D-glucosamine(anhydrous)N-Acetylmuramic acid [periplasm] + H+ [periplasm] -> N-Acetyl-D-glucosamine(anhydrous)N-Acetylmuramic acid [cytosol] + H+ [cytosol] | several | - | - | -
N-Acetyl-D-glucosamine(anhydrous)N-Acetylmuramyl beta -1,4-N-acetylglucosaminidase | N-Acetyl-D-glucosamine(anhydrous)N-Acetylmuramic acid + H2O -> N-Acetyl-D-glucosamine + 1,6-anhydrous-N-Acetylmuramate | cytosol | - | - | -
N-acetylglucosamine kinase | N-Acetyl-D-glucosamine + ATP -> N-Acetyl-D-glucosamine 6-phosphate + ADP + H+ | cytosol | 2.7.1.59 | - | -
1,6-anhydrous-N-Acetylmuramate kinase | 1,6-anhydrous-N-Acetylmuramate + ATP + H2O -> N-acetylmuramate 6-phosphate + ADP + H+ | cytosol | - | - | -
Murein D,D-endopeptidase (murein4px4p) (periplasm) | H2O + Two disacharide linked murein units, tetrapeptide corsslinked tetrapeptide (A2pm->D-ala) (middle of chain) -> Two linked disacharide tetrapeptide murein units (uncrosslinked, middle of chain) | periplasm | - | YT_bin_39_GM000864 | -
Murein lytic transglycosylase (murein4p4p) (periplasm) | Two linked disacharide tetrapeptide murein units (uncrosslinked, middle of chain) -> 2 N-Acetyl-D-glucosamine(anhydrous)N-Acetylmuramyl-tetrapeptide | periplasm | - | YT_bin_39_GM001131 | -
Murein L,D-endopeptidase (murein3px3p) (periplasm) | H2O + Two disacharide linked murein units, tripeptide crosslinked tripeptide (A2pm->A2pm) (middle of chain) -> Two linked disacharide tripeptide murein units (uncrosslinked, middle of chain) | periplasm | - | YT_bin_39_GM000029 or YT_bin_39_GM000192 or YT_bin_39_GM000981 | -
Murein lytic transglycosylase (murein3p3p) (periplasm) | Two linked disacharide tripeptide murein units (uncrosslinked, middle of chain) -> 2 N-Acetyl-D-glucosamine(anhydrous)N-Acetylmuramyl-tripeptide | periplasm | - | YT_bin_39_GM001131 | -
Murein L,D-endopeptidase (murein5px3p) (periplasm) | H2O + Two disacharide linked murein units, pentapeptide corsslinked tripeptide (A2pm->A2pm) (middle of chain) -> Two linked disacharide pentapeptide and tripeptide murein units (uncrosslinked, middle of chain) | periplasm | - | YT_bin_39_GM000029 or YT_bin_39_GM000192 or YT_bin_39_GM000981 | -
Murein lytic transglycosylase (murein4p3p) (periplasm) | Two linked disacharide tetrapeptide and tripeptide murein units (uncrosslinked, middle of chain) -> N-Acetyl-D-glucosamine(anhydrous)N-Acetylmuramyl-tripeptide + N-Acetyl-D-glucosamine(anhydrous)N-Acetylmuramyl-tetrapeptide | periplasm | - | YT_bin_39_GM001131 | -

Genes: YT_bin_39_GM000932, YT_bin_39_GM001398, YT_bin_39_GM000864, YT_bin_39_GM000029, YT_bin_39_GM000192, YT_bin_39_GM000981, YT_bin_39_GM001131